AGORA2 Escherichia coli O26 H11 str CVM9942: Tryptophan metabolism
Organism: Escherichia coli O26 H11 str CVM9942
11 reactions and 12 genes.

1. Acetyl Coenzyme A C-Acetyltransferase, EC 2.3.1.9
   2 Acetyl-CoA <=> Acetoacetyl-CoA + CoA  (cytosol)
   Genes: (BC14_RS30625 or BC14_RS18800) or (BC14_RS18800 or BC14_RS14695 or BC14_RS30625)

2. anthranilate synthase, EC 4.1.3.27
   chorismate + L-glutamine => anthranilate + L-glutamate + H+ + Pyruvate  (cytosol)
   Genes: 1165949.3.1890_1.peg or 1165949.3.1891_2_5.peg

3. anthranilate phosphoribosyltransferase, EC 2.4.2.18
   anthranilate + 5-Phospho-alpha-D-ribose 1-diphosphate => Diphosphate + N-(5-Phospho-D-ribosyl)anthranilate  (cytosol)
   Genes: 1165949.3.1891_2_5.peg

4. phosphoribosylanthranilate isomerase, EC 5.3.1.24
   N-(5-Phospho-D-ribosyl)anthranilate <=> 1-(2-Carboxyphenylamino)-1-deoxy-D-ribulose 5-phosphate  (cytosol)
   Genes: 1165949.3.1892_9_6.peg

5. indole-3-glycerol-phosphate synthase, EC 4.1.1.48
   1-(2-Carboxyphenylamino)-1-deoxy-D-ribulose 5-phosphate + H+ => C-(3-Indolyl)-glycerol 3-phosphate + CO2 + H2O  (cytosol)
   Genes: 1165949.3.1892_9_6.peg

6. tryptophan synthase (indoleglycerol phosphate), EC 4.2.1.20
   C-(3-Indolyl)-glycerol 3-phosphate + L-serine => Glyceraldehyde 3-phosphate + H2O + L-tryptophan  (cytosol)
   Genes: 1165949.3.1893_11.peg or 1165949.3.1894_10.peg

7. (1S,2R)-1-C-(indol-3-yl)glycerol 3-phosphate, EC 4.2.1.20
   C-(3-Indolyl)-glycerol 3-phosphate <=> Glyceraldehyde 3-phosphate + Indole  (cytosol)
   Genes: BC14_RS09890 and BC14_RS09895

8. tryptophan synthase (indole), EC 4.2.1.122, 4.2.1.20
   Indole + L-serine => H2O + L-tryptophan  (cytosol)
   Genes: BC14_RS09895 and BC14_RS09890

9. Tryptophan 2-monooxygenase, EC 1.13.12.3
   O2 + L-tryptophan => CO2 + H2O + Indole-3-acetamide  (cytosol)

10. Tryptophanase (L-tryptophan) irreversible
   H2O + L-tryptophan => Indole + Ammonium + Pyruvate  (cytosol)

11. anthranilate synthase 2, EC 4.1.3.27
   chorismate + Ammonium => anthranilate + H2O + H+ + Pyruvate  (cytosol)
   Genes: BC14_RS09875 and BC14_RS09880